AGORA2 Escherichia coli P0302308 11: Nucleotide salvage pathway
Organism: Escherichia coli P0302308 11
4 reactions and 4 genes.

reaction | equation | compartment | EC | gene rule | PMID
ADPT: Adenine Phosphoribosyltransferase | Adenine + 5-Phospho-alpha-D-ribose 1-diphosphate → AMP + Diphosphate | cytosol | 2.4.2.7, 2.4.2.8 | ECP030230811_RS02735 | -
GUAPRT: Guanine Phosphoribosyltransferase | Guanine + 5-Phospho-alpha-D-ribose 1-diphosphate → GMP + Diphosphate | cytosol | 2.4.2.22, 2.4.2.7, 2.4.2.8 | ECP030230811_RS00700 or ECP030230811_RS01420 | -
HXPRT: Hypoxanthine Phosphoribosyltransferase (Hypoxanthine) | Hypoxanthine + 5-Phospho-alpha-D-ribose 1-diphosphate → IMP + Diphosphate | cytosol | 2.4.2.8 | ECP030230811_RS00700 | -
UPPRT: uracil phosphoribosyltransferase | 5-Phospho-alpha-D-ribose 1-diphosphate + uracil → Diphosphate + UMP | cytosol | 2.4.2.9 | ECP030230811_RS14160 and unknown gene | -

Genes: ECP030230811_RS02735, ECP030230811_RS00700, ECP030230811_RS01420, ECP030230811_RS14160